modelPP_SOD (edkerk/pcSecYeastSpecies): Reactions with no subsystem (part 75 of 128)
Organism: Komagataella phaffii GS115
18082 reactions and 849 genes.

13270. PAS_chr3_0409_OG_M1_ER no real function4 (PAS_chr3_0409_ERAD4B)
   PAS_chr3_0409_OG_M1_misf_G2 → PAS_chr3_0409_OG_M1_misf_G3  (endoplasmic reticulum)

13271. PAS chr3 0409 OG M1 GPImisfoldII (PAS_chr3_0409_ERAD5B)
   PAS_chr3_0409_OG_M1_misf_G3 → PAS_chr3_0409_OG_M1_misf_G4  (endoplasmic reticulum)

13272. PAS_chr3_0409_OG_M1_Survaliancecplx formation of misfoled protein_Yos9p_Hrd3p_Hrd1p_Usa1p_Der1p (PAS_chr3_0409_ERADL_sec_Ubc6p_Ubc7p_Yos9p_Hrd1p_Hrd3p_Der1p_Usa1p_complex)
   PAS_chr3_0409_OG_M1_misf_G4 → PAS_chr3_0409_OG_M1_misf_G5  (endoplasmic reticulum)

13273. PAS chr3 0409 OG M1 cycle accumulation (PAS_chr3_0409_cycle_accumulation)
   PAS_chr3_0409_OG_M1_misf → PAS_chr3_0409_OG_M1_misf2  (endoplasmic reticulum)

13274. PAS chr3 0409 OG M1 cycle accumulation sec acc kar2p complex (PAS_chr3_0409_cycle_accumulation_sec_acc_Kar2p_complex)
   220 ATP + 220 H2O + PAS_chr3_0409_OG_M1_misf2 → 220 ADP + 220 Phosphate + 220 H+ + PAS_chr3_0409_OG_M1_misfolding_acc  (endoplasmic reticulum)

13275. PAS_chr3_0409_OG_M1_COPII_TransM_ERGL1B_sec_Sec12p_Sar1p_Sec23p_Sec24p_Bet1p_Bos1p_complex Pre budding complex forming for soluble proteins (PAS_chr3_0409_COPII_TransM_ERGL1B_sec_Sec12p_Sar1p_Sec23p_Sec24p_Bet1p_Bos1p_complex)
   H2O + GTP + PAS_chr3_0409_OG_M1 → Phosphate + H+ + GDP + PAS_chr3_0409_OG_M1_COP_coated  (endoplasmic reticulum)

13276. PAS_chr3_0409_OG_M1_COPII_TransM_ERGL1B_sec_Sec12p_Sar1p_Shl23p_Lst1p_Bet1p_Bos1p_complex Pre budding complex forming for soluble proteins (PAS_chr3_0409_COPII_TransM_ERGL1B_sec_Sec12p_Sar1p_Shl23p_Lst1p_Bet1p_Bos1p_complex)
   H2O + GTP + PAS_chr3_0409_OG_M1 → Phosphate + H+ + GDP + PAS_chr3_0409_OG_M1_COP_coated  (endoplasmic reticulum)

13277. PAS_chr3_0410 folding into c (PAS_chr3_0410_folding_c)
   PAS_chr3_0410_peptide → PAS_chr3_0410_folding  (cytoplasm)

13278. PAS_chr3_0410 Misfolding (PAS_chr3_0410_misfold_c)
   PAS_chr3_0410_folding → PAS_chr3_0410_misfolding  (cytoplasm)

13279. PAS_chr3_0410 Misfolding (PAS_chr3_0410_degradation_misfolding_c)
   PAS_chr3_0410_misfolding → PAS_chr3_0410_subunit  (cytoplasm)

13280. r_PAS_chr3_0410_subunit_degradation
   564 H2O + 564 ATP + PAS_chr3_0410_subunit → 564 H+ + 564 Phosphate + 12 L-Glutamine + 29 L-Glutamate + 564 ADP + 7 L-Methionine + 29 L-Serine + 40 L-Alanine + 23 L-Aspartate + 36 Glycine + 16 L-Asparagine + 16 L-Arginine + 3 L-Tryptophan + 11 L-Phenylalanine + 26 L-Lysine + 15 L-Tyrosine + 16 L-Threonine + 7 L-Cysteine + 41 L-Leucine + 16 L-Histidine + 34 L-Valine + 25 L-Proline + 33 L-Isoleucine  (cytoplasm)

13281. PAS_chr3_0417 folding into c (PAS_chr3_0417_folding_c)
   PAS_chr3_0417_peptide → PAS_chr3_0417_folding  (cytoplasm)

13282. PAS_chr3_0417 Misfolding (PAS_chr3_0417_misfold_c)
   PAS_chr3_0417_folding → PAS_chr3_0417_misfolding  (cytoplasm)

13283. PAS_chr3_0417 Misfolding (PAS_chr3_0417_degradation_misfolding_c)
   PAS_chr3_0417_misfolding → PAS_chr3_0417_subunit  (cytoplasm)

13284. r_PAS_chr3_0417_subunit_degradation
   605 H2O + 605 ATP + PAS_chr3_0417_subunit → 605 H+ + 605 Phosphate + 10 L-Glutamine + 28 L-Glutamate + 605 ADP + 9 L-Methionine + 42 L-Serine + 37 L-Alanine + 29 L-Aspartate + 25 Glycine + 27 L-Asparagine + 18 L-Arginine + 3 L-Tryptophan + 24 L-Phenylalanine + 27 L-Lysine + 18 L-Tyrosine + 32 L-Threonine + 14 L-Cysteine + 47 L-Leucine + 8 L-Histidine + 27 L-Valine + 17 L-Proline + 25 L-Isoleucine  (cytoplasm)

13285. PAS_chr3_0425_Post_translation_PSTA_sec_RAC_complex
   PAS_chr3_0425_peptide → PAS_chr3_0425_translocate_1  (cytoplasm)

13286. PAS_chr3_0425_Post_translation_PSTA_sec_Ssa1_Ydj1_Snl1_complex
   H2O + ATP + PAS_chr3_0425_translocate_1 → H+ + Phosphate + ADP + PAS_chr3_0425_translocate_2  (cytoplasm)

13287. PAS_chr3_0425_Post_translation_PSTA_sec_SEC61SEC63C_complex
   PAS_chr3_0425_translocate_2 → PAS_chr3_0425_translocate_3  (cytoplasm)

13288. PAS_chr3_0425_ERNG_NG_OSTC_complex ER N-glycosylation (PAS_chr3_0425_ERNG_NG_sec_OSTC_complex)
   3 (Glc)3(GlcNAc)2(Man)9(PP-Dol)1 + PAS_chr3_0425 → 3 Dolichyl phosphate + PAS_chr3_0425_G3M9  (endoplasmic reticulum)

13289. PAS_chr3_0425_ERNG_FLI_NG_Cwh41p_complex ER Glycan trimming I (PAS_chr3_0425_ERNG_FLI_NG_sec_Cwh41p_complex)
   3 H2O + PAS_chr3_0425_G3M9 → 3 D-Glucose + PAS_chr3_0425_G2M9  (endoplasmic reticulum)

13290. PAS_chr3_0425_ERNG_FLII_NG_Rot2p_complex ER Glycan trimming II (PAS_chr3_0425_ERNG_FLII_NG_sec_Rot2p_complex)
   3 H2O + PAS_chr3_0425_G2M9 → 3 D-Glucose + PAS_chr3_0425_G1M9  (endoplasmic reticulum)

13291. PAS_chr3_0425_ERNG_FLIII_NG_Rot2p_complex ER Glycan trimming III (PAS_chr3_0425_ERNG_FLIII_NG_sec_Rot2p_complex)
   3 H2O + PAS_chr3_0425_G1M9 → 3 D-Glucose + PAS_chr3_0425_M9  (endoplasmic reticulum)

13292. PAS_chr3_0425_ERNG_FLIV_NG_Mns1p_complex ER demanosylation I (PAS_chr3_0425_ERNG_FLIV_NG_sec_Mns1p_complex)
   3 H2O + PAS_chr3_0425_M9 → 3 D-Mannose + PAS_chr3_0425_M8  (endoplasmic reticulum)

13293. PAS_chr3_0425_M8_COPII_TransM_ERGL1B_sec_Sec12p_Sar1p_Sec23p_Sec24p_Bet1p_Bos1p_complex Pre budding complex forming for soluble proteins (PAS_chr3_0425_COPII_TransM_ERGL1B_sec_Sec12p_Sar1p_Sec23p_Sec24p_Bet1p_Bos1p_complex)
   H2O + GTP + PAS_chr3_0425_M8 → Phosphate + H+ + GDP + PAS_chr3_0425_M8_COP_coated  (endoplasmic reticulum)

13294. PAS_chr3_0425_M8_COPII_TransM_ERGL1B_sec_Sec12p_Sar1p_Shl23p_Lst1p_Bet1p_Bos1p_complex Pre budding complex forming for soluble proteins (PAS_chr3_0425_COPII_TransM_ERGL1B_sec_Sec12p_Sar1p_Shl23p_Lst1p_Bet1p_Bos1p_complex)
   H2O + GTP + PAS_chr3_0425_M8 → Phosphate + H+ + GDP + PAS_chr3_0425_M8_COP_coated  (endoplasmic reticulum)

13295. PAS chr3 0425 M9 ERAD misfold sec Kar2p complex (PAS_chr3_0425_misfold_ERAD_sec_Kar2p_complex)
   9 ATP + 9 H2O + PAS_chr3_0425_M9 → 9 ADP + 9 Phosphate + 9 H+ + PAS_chr3_0425_M9_misf  (endoplasmic reticulum)

13296. PAS chr3 0425 M9 ERAD2B (PAS_chr3_0425_ERAD2B)
   PAS_chr3_0425_M9_misf → PAS_chr3_0425_M9_misf_G1  (endoplasmic reticulum)

13297. PAS_chr3_0425_M9_ER demanosylation_s_ERAD3A_sec_Mns1p_complex (PAS_chr3_0425_ERAD3A_sec_Mns1p_complex)
   3 H2O + PAS_chr3_0425_M9_misf_G1 → 3 D-Mannose + PAS_chr3_0425_M9_misf_G2  (endoplasmic reticulum)

13298. PAS_chr3_0425_M9_ERNG_FL_NG_Htm1p_Pdi1P complex ER demanosylation (PAS_chr3_0425_ERAD4A_sec_Mnl1p_Pdi1p_complex)
   3 H2O + PAS_chr3_0425_M9_misf_G2 → 3 D-Mannose + PAS_chr3_0425_M9_misf_G3  (endoplasmic reticulum)

13299. PAS chr3 0425 M9 GPImisfoldII (PAS_chr3_0425_ERAD5B)
   PAS_chr3_0425_M9_misf_G3 → PAS_chr3_0425_M9_misf_G4  (endoplasmic reticulum)

13300. PAS chr3 0425 M9 sec Ubc6p Ubc7p Hrd1p Hrd3p Der1p complex (PAS_chr3_0425_ERADM_sec_Ubc6p_Ubc7p_Hrd1p_Hrd3p_Der1p_complex)
   PAS_chr3_0425_M9_misf_G4 → PAS_chr3_0425_M9_misf_G5  (endoplasmic reticulum)

13301. PAS chr3 0425 M9 ERADM2 sec Ubc6p Ubc7p Doa10p complex (PAS_chr3_0425_ERADM2_sec_Ubc6p_Ubc7p_Doa10p_complex)
   PAS_chr3_0425_M9_misf_G4 → PAS_chr3_0425_M9_misf_G5  (endoplasmic reticulum)

13302. PAS chr3 0425 M9 cycle accumulation (PAS_chr3_0425_cycle_accumulation)
   PAS_chr3_0425_M9_misf → PAS_chr3_0425_M9_misf2  (endoplasmic reticulum)

13303. PAS chr3 0425 M9 cycle accumulation sec acc kar2p complex (PAS_chr3_0425_cycle_accumulation_sec_acc_Kar2p_complex)
   90 ATP + 90 H2O + PAS_chr3_0425_M9_misf2 → 90 ADP + 90 Phosphate + 90 H+ + PAS_chr3_0425_M9_misfolding_acc  (endoplasmic reticulum)

13304. PAS_chr3_0428_Post_translation_PSTA_sec_RAC_complex
   PAS_chr3_0428_peptide → PAS_chr3_0428_translocate_1  (cytoplasm)

13305. PAS_chr3_0428_Post_translation_PSTA_sec_Ssa1_Ydj1_Snl1_complex
   H2O + ATP + PAS_chr3_0428_translocate_1 → H+ + Phosphate + ADP + PAS_chr3_0428_translocate_2  (cytoplasm)

13306. PAS_chr3_0428_Post_translation_PSTA_sec_SEC61SEC63C_complex
   PAS_chr3_0428_translocate_2 → PAS_chr3_0428_translocate_3  (cytoplasm)

13307. PAS_chr3_0440_Post_translation_PSTA_sec_RAC_complex
   PAS_chr3_0440_peptide → PAS_chr3_0440_translocate_1  (cytoplasm)

13308. PAS_chr3_0440_Post_translation_PSTA_sec_Ssa1_Ydj1_Snl1_complex
   H2O + ATP + PAS_chr3_0440_translocate_1 → H+ + Phosphate + ADP + PAS_chr3_0440_translocate_2  (cytoplasm)

13309. PAS_chr3_0440_Post_translation_PSTA_sec_SEC61SEC63C_complex
   PAS_chr3_0440_translocate_2 → PAS_chr3_0440_translocate_3  (cytoplasm)

13310. PAS_chr3_0440_ERNG_NG_OSTC_complex ER N-glycosylation (PAS_chr3_0440_ERNG_NG_sec_OSTC_complex)
   2 (Glc)3(GlcNAc)2(Man)9(PP-Dol)1 + PAS_chr3_0440 → 2 Dolichyl phosphate + PAS_chr3_0440_G3M9  (endoplasmic reticulum)

13311. PAS_chr3_0440_ERNG_FLI_NG_Cwh41p_complex ER Glycan trimming I (PAS_chr3_0440_ERNG_FLI_NG_sec_Cwh41p_complex)
   2 H2O + PAS_chr3_0440_G3M9 → 2 D-Glucose + PAS_chr3_0440_G2M9  (endoplasmic reticulum)

13312. PAS_chr3_0440_ERNG_FLII_NG_Rot2p_complex ER Glycan trimming II (PAS_chr3_0440_ERNG_FLII_NG_sec_Rot2p_complex)
   2 H2O + PAS_chr3_0440_G2M9 → 2 D-Glucose + PAS_chr3_0440_G1M9  (endoplasmic reticulum)

13313. PAS_chr3_0440_ERNG_FLIII_NG_Rot2p_complex ER Glycan trimming III (PAS_chr3_0440_ERNG_FLIII_NG_sec_Rot2p_complex)
   2 H2O + PAS_chr3_0440_G1M9 → 2 D-Glucose + PAS_chr3_0440_M9  (endoplasmic reticulum)

13314. PAS_chr3_0440_ERNG_FLIV_NG_Mns1p_complex ER demanosylation I (PAS_chr3_0440_ERNG_FLIV_NG_sec_Mns1p_complex)
   2 H2O + PAS_chr3_0440_M9 → 2 D-Mannose + PAS_chr3_0440_M8  (endoplasmic reticulum)

13315. PAS_chr3_0440_M8_COPII_TransM_ERGL1B_sec_Sec12p_Sar1p_Sec23p_Sec24p_Bet1p_Bos1p_complex Pre budding complex forming for soluble proteins (PAS_chr3_0440_COPII_TransM_ERGL1B_sec_Sec12p_Sar1p_Sec23p_Sec24p_Bet1p_Bos1p_complex)
   H2O + GTP + PAS_chr3_0440_M8 → Phosphate + H+ + GDP + PAS_chr3_0440_M8_COP_coated  (endoplasmic reticulum)

13316. PAS_chr3_0440_M8_COPII_TransM_ERGL1B_sec_Sec12p_Sar1p_Shl23p_Lst1p_Bet1p_Bos1p_complex Pre budding complex forming for soluble proteins (PAS_chr3_0440_COPII_TransM_ERGL1B_sec_Sec12p_Sar1p_Shl23p_Lst1p_Bet1p_Bos1p_complex)
   H2O + GTP + PAS_chr3_0440_M8 → Phosphate + H+ + GDP + PAS_chr3_0440_M8_COP_coated  (endoplasmic reticulum)

13317. PAS chr3 0440 M9 ERAD misfold sec Kar2p complex (PAS_chr3_0440_misfold_ERAD_sec_Kar2p_complex)
   14 ATP + 14 H2O + PAS_chr3_0440_M9 → 14 ADP + 14 Phosphate + 14 H+ + PAS_chr3_0440_M9_misf  (endoplasmic reticulum)

13318. PAS chr3 0440 M9 ERAD2B (PAS_chr3_0440_ERAD2B)
   PAS_chr3_0440_M9_misf → PAS_chr3_0440_M9_misf_G1  (endoplasmic reticulum)

13319. PAS_chr3_0440_M9_ER demanosylation_s_ERAD3A_sec_Mns1p_complex (PAS_chr3_0440_ERAD3A_sec_Mns1p_complex)
   2 H2O + PAS_chr3_0440_M9_misf_G1 → 2 D-Mannose + PAS_chr3_0440_M9_misf_G2  (endoplasmic reticulum)

13320. PAS_chr3_0440_M9_ERNG_FL_NG_Htm1p_Pdi1P complex ER demanosylation (PAS_chr3_0440_ERAD4A_sec_Mnl1p_Pdi1p_complex)
   2 H2O + PAS_chr3_0440_M9_misf_G2 → 2 D-Mannose + PAS_chr3_0440_M9_misf_G3  (endoplasmic reticulum)

13321. PAS chr3 0440 M9 GPImisfoldII (PAS_chr3_0440_ERAD5B)
   PAS_chr3_0440_M9_misf_G3 → PAS_chr3_0440_M9_misf_G4  (endoplasmic reticulum)

13322. PAS_chr3_0440_M9_Survaliancecplx formation of misfoled protein_Yos9p_Hrd3p_Hrd1p_Usa1p_Der1p (PAS_chr3_0440_ERADL_sec_Ubc6p_Ubc7p_Yos9p_Hrd1p_Hrd3p_Der1p_Usa1p_complex)
   PAS_chr3_0440_M9_misf_G4 → PAS_chr3_0440_M9_misf_G5  (endoplasmic reticulum)

13323. PAS chr3 0440 M9 cycle accumulation (PAS_chr3_0440_cycle_accumulation)
   PAS_chr3_0440_M9_misf → PAS_chr3_0440_M9_misf2  (endoplasmic reticulum)

13324. PAS chr3 0440 M9 cycle accumulation sec acc kar2p complex (PAS_chr3_0440_cycle_accumulation_sec_acc_Kar2p_complex)
   140 ATP + 140 H2O + PAS_chr3_0440_M9_misf2 → 140 ADP + 140 Phosphate + 140 H+ + PAS_chr3_0440_M9_misfolding_acc  (endoplasmic reticulum)

13325. PAS_chr3_0446 folding into c (PAS_chr3_0446_folding_c)
   PAS_chr3_0446_peptide → PAS_chr3_0446_folding  (cytoplasm)

13326. PAS_chr3_0446 Misfolding (PAS_chr3_0446_misfold_c)
   PAS_chr3_0446_folding → PAS_chr3_0446_misfolding  (cytoplasm)

13327. PAS_chr3_0446 Misfolding (PAS_chr3_0446_degradation_misfolding_c)
   PAS_chr3_0446_misfolding → PAS_chr3_0446_subunit  (cytoplasm)

13328. r_PAS_chr3_0446_subunit_degradation
   460 H2O + 460 ATP + PAS_chr3_0446_subunit → 460 H+ + 460 Phosphate + 11 L-Glutamine + 21 L-Glutamate + 460 ADP + 3 L-Methionine + 24 L-Serine + 31 L-Alanine + 26 L-Aspartate + 14 Glycine + 19 L-Asparagine + 10 L-Arginine + 3 L-Tryptophan + 13 L-Phenylalanine + 33 L-Lysine + 9 L-Tyrosine + 21 L-Threonine + L-Cysteine + 35 L-Leucine + 7 L-Histidine + 36 L-Valine + 18 L-Proline + 20 L-Isoleucine  (cytoplasm)

13329. PAS_chr3_0447 folding into c (PAS_chr3_0447_folding_c)
   PAS_chr3_0447_peptide → PAS_chr3_0447_folding  (cytoplasm)

13330. PAS_chr3_0447 Misfolding (PAS_chr3_0447_misfold_c)
   PAS_chr3_0447_folding → PAS_chr3_0447_misfolding  (cytoplasm)

13331. PAS_chr3_0447 Misfolding (PAS_chr3_0447_degradation_misfolding_c)
   PAS_chr3_0447_misfolding → PAS_chr3_0447_subunit  (cytoplasm)

13332. r_PAS_chr3_0447_subunit_degradation
   460 H2O + 460 ATP + PAS_chr3_0447_subunit → 460 H+ + 460 Phosphate + 10 L-Glutamine + 23 L-Glutamate + 460 ADP + 3 L-Methionine + 26 L-Serine + 29 L-Alanine + 26 L-Aspartate + 12 Glycine + 19 L-Asparagine + 13 L-Arginine + 3 L-Tryptophan + 17 L-Phenylalanine + 31 L-Lysine + 9 L-Tyrosine + 19 L-Threonine + 37 L-Leucine + 6 L-Histidine + 34 L-Valine + 19 L-Proline + 19 L-Isoleucine  (cytoplasm)

13333. PAS_chr3_0448 folding into c (PAS_chr3_0448_folding_c)
   PAS_chr3_0448_peptide → PAS_chr3_0448_folding  (cytoplasm)

13334. PAS_chr3_0448 Misfolding (PAS_chr3_0448_misfold_c)
   PAS_chr3_0448_folding → PAS_chr3_0448_misfolding  (cytoplasm)

13335. PAS_chr3_0448 Misfolding (PAS_chr3_0448_degradation_misfolding_c)
   PAS_chr3_0448_misfolding → PAS_chr3_0448_subunit  (cytoplasm)

13336. r_PAS_chr3_0448_subunit_degradation
   460 H2O + 460 ATP + PAS_chr3_0448_subunit → 460 H+ + 460 Phosphate + 11 L-Glutamine + 20 L-Glutamate + 460 ADP + 4 L-Methionine + 22 L-Serine + 29 L-Alanine + 28 L-Aspartate + 15 Glycine + 19 L-Asparagine + 13 L-Arginine + 3 L-Tryptophan + 16 L-Phenylalanine + 30 L-Lysine + 8 L-Tyrosine + 22 L-Threonine + L-Cysteine + 37 L-Leucine + 6 L-Histidine + 37 L-Valine + 19 L-Proline + 15 L-Isoleucine  (cytoplasm)

13337. PAS_chr3_0449 folding into c (PAS_chr3_0449_folding_c)
   PAS_chr3_0449_peptide → PAS_chr3_0449_folding  (cytoplasm)

13338. PAS_chr3_0449 Misfolding (PAS_chr3_0449_misfold_c)
   PAS_chr3_0449_folding → PAS_chr3_0449_misfolding  (cytoplasm)

13339. PAS_chr3_0449 Misfolding (PAS_chr3_0449_degradation_misfolding_c)
   PAS_chr3_0449_misfolding → PAS_chr3_0449_subunit  (cytoplasm)

13340. r_PAS_chr3_0449_subunit_degradation
   460 H2O + 460 ATP + PAS_chr3_0449_subunit → 460 H+ + 460 Phosphate + 11 L-Glutamine + 22 L-Glutamate + 460 ADP + 2 L-Methionine + 28 L-Serine + 28 L-Alanine + 25 L-Aspartate + 15 Glycine + 20 L-Asparagine + 11 L-Arginine + 3 L-Tryptophan + 16 L-Phenylalanine + 32 L-Lysine + 9 L-Tyrosine + 20 L-Threonine + 34 L-Leucine + 7 L-Histidine + 36 L-Valine + 17 L-Proline + 19 L-Isoleucine  (cytoplasm)

13341. PAS_chr3_0454_Post_translation_PSTA_sec_RAC_complex
   PAS_chr3_0454_peptide → PAS_chr3_0454_translocate_1  (cytoplasm)

13342. PAS_chr3_0454_Post_translation_PSTA_sec_Ssa1_Ydj1_Snl1_complex
   H2O + ATP + PAS_chr3_0454_translocate_1 → H+ + Phosphate + ADP + PAS_chr3_0454_translocate_2  (cytoplasm)

13343. PAS_chr3_0454_Post_translation_PSTA_sec_SEC61SEC63C_complex
   PAS_chr3_0454_translocate_2 → PAS_chr3_0454_translocate_3  (cytoplasm)

13344. PAS_chr3_0454_OG_EROG_Pmt2p_Pmt5p_Pmt1p_Pmt6p_Pmt4p_complex ER O-glycosylation (PAS_chr3_0454_OG_EROG_sec_Pmt2p_Pmt5p_Pmt1p_Pmt6p_Pmt4p_complex)
   Dolichyl phosphate D-mannose + PAS_chr3_0454 → Dolichyl phosphate + PAS_chr3_0454_OG_M1  (endoplasmic reticulum)

13345. PAS_chr3_0454_OG_M1_ERNG_NG_OSTC_complex ER N-glycosylation (PAS_chr3_0454_ERNG_NG_sec_OSTC_complex)
   2 (Glc)3(GlcNAc)2(Man)9(PP-Dol)1 + PAS_chr3_0454_OG_M1 → 2 Dolichyl phosphate + PAS_chr3_0454_OG_M1_G3M9  (endoplasmic reticulum)

13346. PAS_chr3_0454_OG_M1_ERNG_FLI_NG_Cwh41p_complex ER Glycan trimming I (PAS_chr3_0454_ERNG_FLI_NG_sec_Cwh41p_complex)
   2 H2O + PAS_chr3_0454_OG_M1_G3M9 → 2 D-Glucose + PAS_chr3_0454_OG_M1_G2M9  (endoplasmic reticulum)

13347. PAS_chr3_0454_OG_M1_ERNG_FLII_NG_Rot2p_complex ER Glycan trimming II (PAS_chr3_0454_ERNG_FLII_NG_sec_Rot2p_complex)
   2 H2O + PAS_chr3_0454_OG_M1_G2M9 → 2 D-Glucose + PAS_chr3_0454_OG_M1_G1M9  (endoplasmic reticulum)

13348. PAS_chr3_0454_OG_M1_ERNG_FLIII_NG_Rot2p_complex ER Glycan trimming III (PAS_chr3_0454_ERNG_FLIII_NG_sec_Rot2p_complex)
   2 H2O + PAS_chr3_0454_OG_M1_G1M9 → 2 D-Glucose + PAS_chr3_0454_OG_M1_M9  (endoplasmic reticulum)

13349. PAS_chr3_0454_OG_M1_ERNG_FLIV_NG_Mns1p_complex ER demanosylation I (PAS_chr3_0454_ERNG_FLIV_NG_sec_Mns1p_complex)
   2 H2O + PAS_chr3_0454_OG_M1_M9 → 2 D-Mannose + PAS_chr3_0454_OG_M1_M8  (endoplasmic reticulum)

13350. PAS_chr3_0454_OG_M1_M8_COPII_TransM_ERGL1B_sec_Sec12p_Sar1p_Sec23p_Sec24p_Bet1p_Bos1p_complex Pre budding complex forming for soluble proteins (PAS_chr3_0454_COPII_TransM_ERGL1B_sec_Sec12p_Sar1p_Sec23p_Sec24p_Bet1p_Bos1p_complex)
   H2O + GTP + PAS_chr3_0454_OG_M1_M8 → Phosphate + H+ + GDP + PAS_chr3_0454_OG_M1_M8_COP_coated  (endoplasmic reticulum)

13351. PAS_chr3_0454_OG_M1_M8_COPII_TransM_ERGL1B_sec_Sec12p_Sar1p_Shl23p_Lst1p_Bet1p_Bos1p_complex Pre budding complex forming for soluble proteins (PAS_chr3_0454_COPII_TransM_ERGL1B_sec_Sec12p_Sar1p_Shl23p_Lst1p_Bet1p_Bos1p_complex)
   H2O + GTP + PAS_chr3_0454_OG_M1_M8 → Phosphate + H+ + GDP + PAS_chr3_0454_OG_M1_M8_COP_coated  (endoplasmic reticulum)

13352. PAS chr3 0454 OG M1 M9 ERAD misfold sec Kar2p complex (PAS_chr3_0454_misfold_ERAD_sec_Kar2p_complex)
   7 ATP + 7 H2O + PAS_chr3_0454_OG_M1_M9 → 7 ADP + 7 Phosphate + 7 H+ + PAS_chr3_0454_OG_M1_M9_misf  (endoplasmic reticulum)

13353. PAS chr3 0454 OG M1 M9 ERAD2B (PAS_chr3_0454_ERAD2B)
   PAS_chr3_0454_OG_M1_M9_misf → PAS_chr3_0454_OG_M1_M9_misf_G1  (endoplasmic reticulum)

13354. PAS_chr3_0454_OG_M1_M9_ER demanosylation_s_ERAD3A_sec_Mns1p_complex (PAS_chr3_0454_ERAD3A_sec_Mns1p_complex)
   2 H2O + PAS_chr3_0454_OG_M1_M9_misf_G1 → 2 D-Mannose + PAS_chr3_0454_OG_M1_M9_misf_G2  (endoplasmic reticulum)

13355. PAS_chr3_0454_OG_M1_M9_ERNG_FL_NG_Htm1p_Pdi1P complex ER demanosylation (PAS_chr3_0454_ERAD4A_sec_Mnl1p_Pdi1p_complex)
   2 H2O + PAS_chr3_0454_OG_M1_M9_misf_G2 → 2 D-Mannose + PAS_chr3_0454_OG_M1_M9_misf_G3  (endoplasmic reticulum)

13356. PAS chr3 0454 OG M1 M9 GPImisfoldII (PAS_chr3_0454_ERAD5B)
   PAS_chr3_0454_OG_M1_M9_misf_G3 → PAS_chr3_0454_OG_M1_M9_misf_G4  (endoplasmic reticulum)

13357. PAS chr3 0454 OG M1 M9 sec Ubc6p Ubc7p Hrd1p Hrd3p Der1p complex (PAS_chr3_0454_ERADM_sec_Ubc6p_Ubc7p_Hrd1p_Hrd3p_Der1p_complex)
   PAS_chr3_0454_OG_M1_M9_misf_G4 → PAS_chr3_0454_OG_M1_M9_misf_G5  (endoplasmic reticulum)

13358. PAS chr3 0454 OG M1 M9 ERADM2 sec Ubc6p Ubc7p Doa10p complex (PAS_chr3_0454_ERADM2_sec_Ubc6p_Ubc7p_Doa10p_complex)
   PAS_chr3_0454_OG_M1_M9_misf_G4 → PAS_chr3_0454_OG_M1_M9_misf_G5  (endoplasmic reticulum)

13359. PAS chr3 0454 OG M1 M9 cycle accumulation (PAS_chr3_0454_cycle_accumulation)
   PAS_chr3_0454_OG_M1_M9_misf → PAS_chr3_0454_OG_M1_M9_misf2  (endoplasmic reticulum)

13360. PAS chr3 0454 OG M1 M9 cycle accumulation sec acc kar2p complex (PAS_chr3_0454_cycle_accumulation_sec_acc_Kar2p_complex)
   70 ATP + 70 H2O + PAS_chr3_0454_OG_M1_M9_misf2 → 70 ADP + 70 Phosphate + 70 H+ + PAS_chr3_0454_OG_M1_M9_misfolding_acc  (endoplasmic reticulum)

13361. PAS_chr3_0456 folding into c (PAS_chr3_0456_folding_c)
   PAS_chr3_0456_peptide → PAS_chr3_0456_folding  (cytoplasm)

13362. PAS_chr3_0456 Misfolding (PAS_chr3_0456_misfold_c)
   PAS_chr3_0456_folding → PAS_chr3_0456_misfolding  (cytoplasm)

13363. PAS_chr3_0456 Misfolding (PAS_chr3_0456_degradation_misfolding_c)
   PAS_chr3_0456_misfolding → PAS_chr3_0456_subunit  (cytoplasm)

13364. r_PAS_chr3_0456_subunit_degradation
   728 H2O + 728 ATP + PAS_chr3_0456_subunit → 728 H+ + 728 Phosphate + 23 L-Glutamine + 37 L-Glutamate + 728 ADP + 9 L-Methionine + 38 L-Serine + 55 L-Alanine + 27 L-Aspartate + 38 Glycine + 33 L-Asparagine + 13 L-Arginine + 8 L-Tryptophan + 40 L-Phenylalanine + 38 L-Lysine + 13 L-Tyrosine + 39 L-Threonine + 48 L-Leucine + 19 L-Histidine + 38 L-Valine + 19 L-Proline + 26 L-Isoleucine  (cytoplasm)

13365. PAS_chr3_0467_Post_translation_PSTA_sec_RAC_complex
   PAS_chr3_0467_peptide → PAS_chr3_0467_translocate_1  (cytoplasm)

13366. PAS_chr3_0467_Post_translation_PSTA_sec_Ssa1_Ydj1_Snl1_complex
   H2O + ATP + PAS_chr3_0467_translocate_1 → H+ + Phosphate + ADP + PAS_chr3_0467_translocate_2  (cytoplasm)

13367. PAS_chr3_0467_Post_translation_PSTA_sec_SEC61SEC63C_complex
   PAS_chr3_0467_translocate_2 → PAS_chr3_0467_translocate_3  (cytoplasm)

13368. PAS_chr3_0471 folding into c (PAS_chr3_0471_folding_c)
   PAS_chr3_0471_peptide → PAS_chr3_0471_folding  (cytoplasm)

13369. PAS_chr3_0471 Misfolding (PAS_chr3_0471_misfold_c)
   PAS_chr3_0471_folding → PAS_chr3_0471_misfolding  (cytoplasm)

13370. PAS_chr3_0471 Misfolding (PAS_chr3_0471_degradation_misfolding_c)
   PAS_chr3_0471_misfolding → PAS_chr3_0471_subunit  (cytoplasm)

13371. r_PAS_chr3_0471_subunit_degradation
   462 H2O + 462 ATP + PAS_chr3_0471_subunit → 462 H+ + 462 Phosphate + 11 L-Glutamine + 29 L-Glutamate + 462 ADP + 6 L-Methionine + 27 L-Serine + 24 L-Alanine + 20 L-Aspartate + 30 Glycine + 11 L-Asparagine + 19 L-Arginine + 2 L-Tryptophan + 12 L-Phenylalanine + 23 L-Lysine + 4 L-Tyrosine + 11 L-Threonine + 10 L-Cysteine + 33 L-Leucine + 5 L-Histidine + 33 L-Valine + 20 L-Proline + 27 L-Isoleucine  (cytoplasm)

13372. PAS_chr3_0489_Post_translation_PSTA_sec_RAC_complex
   PAS_chr3_0489_peptide → PAS_chr3_0489_translocate_1  (cytoplasm)

13373. PAS_chr3_0489_Post_translation_PSTA_sec_Ssa1_Ydj1_Snl1_complex
   H2O + ATP + PAS_chr3_0489_translocate_1 → H+ + Phosphate + ADP + PAS_chr3_0489_translocate_2  (cytoplasm)

13374. PAS_chr3_0489_Post_translation_PSTA_sec_SEC61SEC63C_complex
   PAS_chr3_0489_translocate_2 → PAS_chr3_0489_translocate_3  (cytoplasm)

13375. PAS_chr3_0506 folding into c (PAS_chr3_0506_folding_c)
   PAS_chr3_0506_peptide → PAS_chr3_0506_folding  (cytoplasm)

13376. PAS_chr3_0506 Misfolding (PAS_chr3_0506_misfold_c)
   PAS_chr3_0506_folding → PAS_chr3_0506_misfolding  (cytoplasm)

13377. PAS_chr3_0506 Misfolding (PAS_chr3_0506_degradation_misfolding_c)
   PAS_chr3_0506_misfolding → PAS_chr3_0506_subunit  (cytoplasm)

13378. r_PAS_chr3_0506_subunit_degradation
   2008 H2O + 2008 ATP + PAS_chr3_0506_subunit → 2008 H+ + 2008 Phosphate + 37 L-Glutamine + 93 L-Glutamate + 2008 ADP + 30 L-Methionine + 119 L-Serine + 107 L-Alanine + 92 L-Aspartate + 114 Glycine + 67 L-Asparagine + 61 L-Arginine + 13 L-Tryptophan + 62 L-Phenylalanine + 111 L-Lysine + 44 L-Tyrosine + 100 L-Threonine + 17 L-Cysteine + 146 L-Leucine + 39 L-Histidine + 123 L-Valine + 61 L-Proline + 110 L-Isoleucine  (cytoplasm)

13379. PAS_chr3_0507_Post_translation_PSTA_sec_RAC_complex
   PAS_chr3_0507_peptide → PAS_chr3_0507_translocate_1  (cytoplasm)

13380. PAS_chr3_0507_Post_translation_PSTA_sec_Ssa1_Ydj1_Snl1_complex
   H2O + ATP + PAS_chr3_0507_translocate_1 → H+ + Phosphate + ADP + PAS_chr3_0507_translocate_2  (cytoplasm)

13381. PAS_chr3_0507_Post_translation_PSTA_sec_SEC61SEC63C_complex
   PAS_chr3_0507_translocate_2 → PAS_chr3_0507_translocate_3  (cytoplasm)

13382. PAS_chr3_0507_ERNG_NG_OSTC_complex ER N-glycosylation (PAS_chr3_0507_ERNG_NG_sec_OSTC_complex)
   (Glc)3(GlcNAc)2(Man)9(PP-Dol)1 + PAS_chr3_0507 → Dolichyl phosphate + PAS_chr3_0507_G3M9  (endoplasmic reticulum)

13383. PAS_chr3_0507_ERNG_FLI_NG_Cwh41p_complex ER Glycan trimming I (PAS_chr3_0507_ERNG_FLI_NG_sec_Cwh41p_complex)
   H2O + PAS_chr3_0507_G3M9 → D-Glucose + PAS_chr3_0507_G2M9  (endoplasmic reticulum)

13384. PAS_chr3_0507_ERNG_FLII_NG_Rot2p_complex ER Glycan trimming II (PAS_chr3_0507_ERNG_FLII_NG_sec_Rot2p_complex)
   H2O + PAS_chr3_0507_G2M9 → D-Glucose + PAS_chr3_0507_G1M9  (endoplasmic reticulum)

13385. PAS_chr3_0507_ERNG_FLIII_NG_Rot2p_complex ER Glycan trimming III (PAS_chr3_0507_ERNG_FLIII_NG_sec_Rot2p_complex)
   H2O + PAS_chr3_0507_G1M9 → D-Glucose + PAS_chr3_0507_M9  (endoplasmic reticulum)

13386. PAS_chr3_0507_ERNG_FLIV_NG_Mns1p_complex ER demanosylation I (PAS_chr3_0507_ERNG_FLIV_NG_sec_Mns1p_complex)
   H2O + PAS_chr3_0507_M9 → D-Mannose + PAS_chr3_0507_M8  (endoplasmic reticulum)

13387. PAS_chr3_0507_M8_s_COPII_normal_ERGL1A_sec_Sec12p_Sar1p_Sec23p_Sec24p_Erv29p_Bet1p_Bos1p_complex Pre budding complex forming for soluble proteins (PAS_chr3_0507_COPII_normal_ERGL1A_sec_Sec12p_Sar1p_Sec23p_Sec24p_Erv29p_Bet1p_Bos1p_complex)
   H2O + GTP + PAS_chr3_0507_M8 → Phosphate + H+ + GDP + PAS_chr3_0507_M8_COP_coated  (endoplasmic reticulum)

13388. PAS_chr3_0507_M8_s_COPII_normal_ERGL1A_sec_Sec12p_Sar1p_Shl23p_Lst1p_Erv29p_Bet1p_Bos1p_complex Pre budding complex forming for soluble proteins (PAS_chr3_0507_COPII_normal_ERGL1A_sec_Sec12p_Sar1p_Shl23p_Lst1p_Erv29p_Bet1p_Bos1p_complex)
   H2O + GTP + PAS_chr3_0507_M8 → Phosphate + H+ + GDP + PAS_chr3_0507_M8_COP_coated  (endoplasmic reticulum)

13389. PAS chr3 0507 M9 ERAD misfold sec Kar2p complex (PAS_chr3_0507_misfold_ERAD_sec_Kar2p_complex)
   13 ATP + 13 H2O + PAS_chr3_0507_M9 → 13 ADP + 13 Phosphate + 13 H+ + PAS_chr3_0507_M9_misf  (endoplasmic reticulum)

13390. PAS chr3 0507 M9 ERAD2B (PAS_chr3_0507_ERAD2B)
   PAS_chr3_0507_M9_misf → PAS_chr3_0507_M9_misf_G1  (endoplasmic reticulum)

13391. PAS_chr3_0507_M9_ER demanosylation_s_ERAD3A_sec_Mns1p_complex (PAS_chr3_0507_ERAD3A_sec_Mns1p_complex)
   H2O + PAS_chr3_0507_M9_misf_G1 → D-Mannose + PAS_chr3_0507_M9_misf_G2  (endoplasmic reticulum)

13392. PAS_chr3_0507_M9_ERNG_FL_NG_Htm1p_Pdi1P complex ER demanosylation (PAS_chr3_0507_ERAD4A_sec_Mnl1p_Pdi1p_complex)
   H2O + PAS_chr3_0507_M9_misf_G2 → D-Mannose + PAS_chr3_0507_M9_misf_G3  (endoplasmic reticulum)

13393. PAS chr3 0507 M9 GPImisfoldII (PAS_chr3_0507_ERAD5B)
   PAS_chr3_0507_M9_misf_G3 → PAS_chr3_0507_M9_misf_G4  (endoplasmic reticulum)

13394. PAS_chr3_0507_M9_Survaliancecplx formation of misfoled protein_Yos9p_Hrd3p_Hrd1p_Usa1p_Der1p (PAS_chr3_0507_ERADL_sec_Ubc6p_Ubc7p_Yos9p_Hrd1p_Hrd3p_Der1p_Usa1p_complex)
   PAS_chr3_0507_M9_misf_G4 → PAS_chr3_0507_M9_misf_G5  (endoplasmic reticulum)

13395. PAS chr3 0507 M9 cycle accumulation (PAS_chr3_0507_cycle_accumulation)
   PAS_chr3_0507_M9_misf → PAS_chr3_0507_M9_misf2  (endoplasmic reticulum)

13396. PAS chr3 0507 M9 cycle accumulation sec acc kar2p complex (PAS_chr3_0507_cycle_accumulation_sec_acc_Kar2p_complex)
   130 ATP + 130 H2O + PAS_chr3_0507_M9_misf2 → 130 ADP + 130 Phosphate + 130 H+ + PAS_chr3_0507_M9_misfolding_acc  (endoplasmic reticulum)

13397. PAS_chr3_0510 folding into c (PAS_chr3_0510_folding_c)
   PAS_chr3_0510_peptide → PAS_chr3_0510_folding  (cytoplasm)

13398. PAS_chr3_0510 Misfolding (PAS_chr3_0510_misfold_c)
   PAS_chr3_0510_folding → PAS_chr3_0510_misfolding  (cytoplasm)

13399. PAS_chr3_0510 Misfolding (PAS_chr3_0510_degradation_misfolding_c)
   PAS_chr3_0510_misfolding → PAS_chr3_0510_subunit  (cytoplasm)

13400. r_PAS_chr3_0510_subunit_degradation
   725 H2O + 725 ATP + PAS_chr3_0510_subunit → 725 H+ + 725 Phosphate + 30 L-Glutamine + 60 L-Glutamate + 725 ADP + 9 L-Methionine + 53 L-Serine + 26 L-Alanine + 40 L-Aspartate + 19 Glycine + 31 L-Asparagine + 34 L-Arginine + L-Tryptophan + 14 L-Phenylalanine + 56 L-Lysine + 20 L-Tyrosine + 31 L-Threonine + 3 L-Cysteine + 51 L-Leucine + 14 L-Histidine + 14 L-Valine + 20 L-Proline + 33 L-Isoleucine  (cytoplasm)

13401. PAS_chr3_0511_Post_translation_PSTA_sec_RAC_complex
   PAS_chr3_0511_peptide → PAS_chr3_0511_translocate_1  (cytoplasm)

13402. PAS_chr3_0511_Post_translation_PSTA_sec_Ssa1_Ydj1_Snl1_complex
   H2O + ATP + PAS_chr3_0511_translocate_1 → H+ + Phosphate + ADP + PAS_chr3_0511_translocate_2  (cytoplasm)

13403. PAS_chr3_0511_Post_translation_PSTA_sec_SEC61SEC63C_complex
   PAS_chr3_0511_translocate_2 → PAS_chr3_0511_translocate_3  (cytoplasm)

13404. PAS_chr3_0511_ERNG_NG_OSTC_complex ER N-glycosylation (PAS_chr3_0511_ERNG_NG_sec_OSTC_complex)
   (Glc)3(GlcNAc)2(Man)9(PP-Dol)1 + PAS_chr3_0511 → Dolichyl phosphate + PAS_chr3_0511_G3M9  (endoplasmic reticulum)

13405. PAS_chr3_0511_ERNG_FLI_NG_Cwh41p_complex ER Glycan trimming I (PAS_chr3_0511_ERNG_FLI_NG_sec_Cwh41p_complex)
   H2O + PAS_chr3_0511_G3M9 → D-Glucose + PAS_chr3_0511_G2M9  (endoplasmic reticulum)

13406. PAS_chr3_0511_ERNG_FLII_NG_Rot2p_complex ER Glycan trimming II (PAS_chr3_0511_ERNG_FLII_NG_sec_Rot2p_complex)
   H2O + PAS_chr3_0511_G2M9 → D-Glucose + PAS_chr3_0511_G1M9  (endoplasmic reticulum)

13407. PAS_chr3_0511_ERNG_FLIII_NG_Rot2p_complex ER Glycan trimming III (PAS_chr3_0511_ERNG_FLIII_NG_sec_Rot2p_complex)
   H2O + PAS_chr3_0511_G1M9 → D-Glucose + PAS_chr3_0511_M9  (endoplasmic reticulum)

13408. PAS_chr3_0511_ERNG_FLIV_NG_Mns1p_complex ER demanosylation I (PAS_chr3_0511_ERNG_FLIV_NG_sec_Mns1p_complex)
   H2O + PAS_chr3_0511_M9 → D-Mannose + PAS_chr3_0511_M8  (endoplasmic reticulum)

13409. PAS_chr3_0511_M8_COPII_TransM_ERGL1B_sec_Sec12p_Sar1p_Sec23p_Sec24p_Bet1p_Bos1p_complex Pre budding complex forming for soluble proteins (PAS_chr3_0511_COPII_TransM_ERGL1B_sec_Sec12p_Sar1p_Sec23p_Sec24p_Bet1p_Bos1p_complex)
   H2O + GTP + PAS_chr3_0511_M8 → Phosphate + H+ + GDP + PAS_chr3_0511_M8_COP_coated  (endoplasmic reticulum)

13410. PAS_chr3_0511_M8_COPII_TransM_ERGL1B_sec_Sec12p_Sar1p_Shl23p_Lst1p_Bet1p_Bos1p_complex Pre budding complex forming for soluble proteins (PAS_chr3_0511_COPII_TransM_ERGL1B_sec_Sec12p_Sar1p_Shl23p_Lst1p_Bet1p_Bos1p_complex)
   H2O + GTP + PAS_chr3_0511_M8 → Phosphate + H+ + GDP + PAS_chr3_0511_M8_COP_coated  (endoplasmic reticulum)

13411. PAS chr3 0511 M9 ERAD misfold sec Kar2p complex (PAS_chr3_0511_misfold_ERAD_sec_Kar2p_complex)
   14 ATP + 14 H2O + PAS_chr3_0511_M9 → 14 ADP + 14 Phosphate + 14 H+ + PAS_chr3_0511_M9_misf  (endoplasmic reticulum)

13412. PAS chr3 0511 M9 ERAD2B (PAS_chr3_0511_ERAD2B)
   PAS_chr3_0511_M9_misf → PAS_chr3_0511_M9_misf_G1  (endoplasmic reticulum)

13413. PAS_chr3_0511_M9_ER demanosylation_s_ERAD3A_sec_Mns1p_complex (PAS_chr3_0511_ERAD3A_sec_Mns1p_complex)
   H2O + PAS_chr3_0511_M9_misf_G1 → D-Mannose + PAS_chr3_0511_M9_misf_G2  (endoplasmic reticulum)

13414. PAS_chr3_0511_M9_ERNG_FL_NG_Htm1p_Pdi1P complex ER demanosylation (PAS_chr3_0511_ERAD4A_sec_Mnl1p_Pdi1p_complex)
   H2O + PAS_chr3_0511_M9_misf_G2 → D-Mannose + PAS_chr3_0511_M9_misf_G3  (endoplasmic reticulum)

13415. PAS chr3 0511 M9 GPImisfoldII (PAS_chr3_0511_ERAD5B)
   PAS_chr3_0511_M9_misf_G3 → PAS_chr3_0511_M9_misf_G4  (endoplasmic reticulum)

13416. PAS_chr3_0511_M9_Survaliancecplx formation of misfoled protein_Yos9p_Hrd3p_Hrd1p_Usa1p_Der1p (PAS_chr3_0511_ERADL_sec_Ubc6p_Ubc7p_Yos9p_Hrd1p_Hrd3p_Der1p_Usa1p_complex)
   PAS_chr3_0511_M9_misf_G4 → PAS_chr3_0511_M9_misf_G5  (endoplasmic reticulum)

13417. PAS chr3 0511 M9 cycle accumulation (PAS_chr3_0511_cycle_accumulation)
   PAS_chr3_0511_M9_misf → PAS_chr3_0511_M9_misf2  (endoplasmic reticulum)

13418. PAS chr3 0511 M9 cycle accumulation sec acc kar2p complex (PAS_chr3_0511_cycle_accumulation_sec_acc_Kar2p_complex)
   140 ATP + 140 H2O + PAS_chr3_0511_M9_misf2 → 140 ADP + 140 Phosphate + 140 H+ + PAS_chr3_0511_M9_misfolding_acc  (endoplasmic reticulum)

13419. PAS_chr3_0512 folding into c (PAS_chr3_0512_folding_c)
   PAS_chr3_0512_peptide → PAS_chr3_0512_folding  (cytoplasm)

13420. PAS_chr3_0512 Misfolding (PAS_chr3_0512_misfold_c)
   PAS_chr3_0512_folding → PAS_chr3_0512_misfolding  (cytoplasm)

13421. PAS_chr3_0512 Misfolding (PAS_chr3_0512_degradation_misfolding_c)
   PAS_chr3_0512_misfolding → PAS_chr3_0512_subunit  (cytoplasm)

13422. r_PAS_chr3_0512_subunit_degradation
   1007 H2O + 1007 ATP + PAS_chr3_0512_subunit → 1007 H+ + 1007 Phosphate + 19 L-Glutamine + 67 L-Glutamate + 1007 ADP + 13 L-Methionine + 85 L-Serine + 32 L-Alanine + 86 L-Aspartate + 40 Glycine + 37 L-Asparagine + 28 L-Arginine + 4 L-Tryptophan + 29 L-Phenylalanine + 52 L-Lysine + 28 L-Tyrosine + 43 L-Threonine + 3 L-Cysteine + 73 L-Leucine + 12 L-Histidine + 40 L-Valine + 44 L-Proline + 41 L-Isoleucine  (cytoplasm)

13423. PAS_chr3_0528 folding into c (PAS_chr3_0528_folding_c)
   PAS_chr3_0528_peptide → PAS_chr3_0528_folding  (cytoplasm)

13424. PAS_chr3_0528 Misfolding (PAS_chr3_0528_misfold_c)
   PAS_chr3_0528_folding → PAS_chr3_0528_misfolding  (cytoplasm)

13425. PAS_chr3_0528 Misfolding (PAS_chr3_0528_degradation_misfolding_c)
   PAS_chr3_0528_misfolding → PAS_chr3_0528_subunit  (cytoplasm)

13426. r_PAS_chr3_0528_subunit_degradation
   577 H2O + 577 ATP + PAS_chr3_0528_subunit → 577 H+ + 577 Phosphate + 13 L-Glutamine + 32 L-Glutamate + 577 ADP + 8 L-Methionine + 31 L-Serine + 40 L-Alanine + 25 L-Aspartate + 29 Glycine + 16 L-Asparagine + 11 L-Arginine + 6 L-Tryptophan + 16 L-Phenylalanine + 34 L-Lysine + 16 L-Tyrosine + 27 L-Threonine + 6 L-Cysteine + 46 L-Leucine + 5 L-Histidine + 34 L-Valine + 22 L-Proline + 28 L-Isoleucine  (cytoplasm)

13427. PAS_chr3_0535_Post_translation_PSTA_sec_RAC_complex
   PAS_chr3_0535_peptide → PAS_chr3_0535_translocate_1  (cytoplasm)

13428. PAS_chr3_0535_Post_translation_PSTA_sec_Ssa1_Ydj1_Snl1_complex
   H2O + ATP + PAS_chr3_0535_translocate_1 → H+ + Phosphate + ADP + PAS_chr3_0535_translocate_2  (cytoplasm)

13429. PAS_chr3_0535_Post_translation_PSTA_sec_SEC61SEC63C_complex
   PAS_chr3_0535_translocate_2 → PAS_chr3_0535_translocate_3  (cytoplasm)

13430. PAS_chr3_0535_ERNG_NG_OSTC_complex ER N-glycosylation (PAS_chr3_0535_ERNG_NG_sec_OSTC_complex)
   (Glc)3(GlcNAc)2(Man)9(PP-Dol)1 + PAS_chr3_0535 → Dolichyl phosphate + PAS_chr3_0535_G3M9  (endoplasmic reticulum)

13431. PAS_chr3_0535_ERNG_FLI_NG_Cwh41p_complex ER Glycan trimming I (PAS_chr3_0535_ERNG_FLI_NG_sec_Cwh41p_complex)
   H2O + PAS_chr3_0535_G3M9 → D-Glucose + PAS_chr3_0535_G2M9  (endoplasmic reticulum)

13432. PAS_chr3_0535_ERNG_FLII_NG_Rot2p_complex ER Glycan trimming II (PAS_chr3_0535_ERNG_FLII_NG_sec_Rot2p_complex)
   H2O + PAS_chr3_0535_G2M9 → D-Glucose + PAS_chr3_0535_G1M9  (endoplasmic reticulum)

13433. PAS_chr3_0535_ERNG_FLIII_NG_Rot2p_complex ER Glycan trimming III (PAS_chr3_0535_ERNG_FLIII_NG_sec_Rot2p_complex)
   H2O + PAS_chr3_0535_G1M9 → D-Glucose + PAS_chr3_0535_M9  (endoplasmic reticulum)

13434. PAS_chr3_0535_ERNG_FLIV_NG_Mns1p_complex ER demanosylation I (PAS_chr3_0535_ERNG_FLIV_NG_sec_Mns1p_complex)
   H2O + PAS_chr3_0535_M9 → D-Mannose + PAS_chr3_0535_M8  (endoplasmic reticulum)

13435. PAS_chr3_0535_M8_COPII_TransM_ERGL1B_sec_Sec12p_Sar1p_Sec23p_Sec24p_Bet1p_Bos1p_complex Pre budding complex forming for soluble proteins (PAS_chr3_0535_COPII_TransM_ERGL1B_sec_Sec12p_Sar1p_Sec23p_Sec24p_Bet1p_Bos1p_complex)
   H2O + GTP + PAS_chr3_0535_M8 → Phosphate + H+ + GDP + PAS_chr3_0535_M8_COP_coated  (endoplasmic reticulum)

13436. PAS_chr3_0535_M8_COPII_TransM_ERGL1B_sec_Sec12p_Sar1p_Shl23p_Lst1p_Bet1p_Bos1p_complex Pre budding complex forming for soluble proteins (PAS_chr3_0535_COPII_TransM_ERGL1B_sec_Sec12p_Sar1p_Shl23p_Lst1p_Bet1p_Bos1p_complex)
   H2O + GTP + PAS_chr3_0535_M8 → Phosphate + H+ + GDP + PAS_chr3_0535_M8_COP_coated  (endoplasmic reticulum)

13437. PAS chr3 0535 M9 ERAD misfold sec Kar2p complex (PAS_chr3_0535_misfold_ERAD_sec_Kar2p_complex)
   10 ATP + 10 H2O + PAS_chr3_0535_M9 → 10 ADP + 10 Phosphate + 10 H+ + PAS_chr3_0535_M9_misf  (endoplasmic reticulum)

13438. PAS chr3 0535 M9 ERAD2B (PAS_chr3_0535_ERAD2B)
   PAS_chr3_0535_M9_misf → PAS_chr3_0535_M9_misf_G1  (endoplasmic reticulum)

13439. PAS_chr3_0535_M9_ER demanosylation_s_ERAD3A_sec_Mns1p_complex (PAS_chr3_0535_ERAD3A_sec_Mns1p_complex)
   H2O + PAS_chr3_0535_M9_misf_G1 → D-Mannose + PAS_chr3_0535_M9_misf_G2  (endoplasmic reticulum)

13440. PAS_chr3_0535_M9_ERNG_FL_NG_Htm1p_Pdi1P complex ER demanosylation (PAS_chr3_0535_ERAD4A_sec_Mnl1p_Pdi1p_complex)
   H2O + PAS_chr3_0535_M9_misf_G2 → D-Mannose + PAS_chr3_0535_M9_misf_G3  (endoplasmic reticulum)

13441. PAS chr3 0535 M9 GPImisfoldII (PAS_chr3_0535_ERAD5B)
   PAS_chr3_0535_M9_misf_G3 → PAS_chr3_0535_M9_misf_G4  (endoplasmic reticulum)

13442. PAS chr3 0535 M9 sec Ubc6p Ubc7p Hrd1p Hrd3p Der1p complex (PAS_chr3_0535_ERADM_sec_Ubc6p_Ubc7p_Hrd1p_Hrd3p_Der1p_complex)
   PAS_chr3_0535_M9_misf_G4 → PAS_chr3_0535_M9_misf_G5  (endoplasmic reticulum)

13443. PAS chr3 0535 M9 ERADM2 sec Ubc6p Ubc7p Doa10p complex (PAS_chr3_0535_ERADM2_sec_Ubc6p_Ubc7p_Doa10p_complex)
   PAS_chr3_0535_M9_misf_G4 → PAS_chr3_0535_M9_misf_G5  (endoplasmic reticulum)

13444. PAS chr3 0535 M9 cycle accumulation (PAS_chr3_0535_cycle_accumulation)
   PAS_chr3_0535_M9_misf → PAS_chr3_0535_M9_misf2  (endoplasmic reticulum)

13445. PAS chr3 0535 M9 cycle accumulation sec acc kar2p complex (PAS_chr3_0535_cycle_accumulation_sec_acc_Kar2p_complex)
   100 ATP + 100 H2O + PAS_chr3_0535_M9_misf2 → 100 ADP + 100 Phosphate + 100 H+ + PAS_chr3_0535_M9_misfolding_acc  (endoplasmic reticulum)

13446. PAS_chr3_0552 signal peptide recognition (PAS_chr3_0552_co_translation_TC_sec_SRPC_complex)
   PAS_chr3_0552_peptide → PAS_chr3_0552_translocate_1  (cytoplasm)

13447. PAS_chr3_0552 signal peptide recognition (PAS_chr3_0552_co_translation_TC_sec_SRC_complex)
   PAS_chr3_0552_translocate_1 → PAS_chr3_0552_translocate_2  (cytoplasm)

13448. Biding of PAS_chr3_0552-SRPC-SRC to the translocator SEC61C SRCPC and SRC dissociation (PAS_chr3_0552_co_translation_TC_sec_SEC61C_complex)
   2 H2O + 2 GTP + PAS_chr3_0552_translocate_2 → H+ + 2 Phosphate + 2 GDP + PAS_chr3_0552_translocate_3  (cytoplasm)

13449. Biding of PAS_chr3_0552-SRPC-SRC to the translocator SEC61C alternative SRCPC and SRC dissociation (PAS_chr3_0552_co_translation_TC_sec_SSH1C_complex)
   2 H2O + 2 GTP + PAS_chr3_0552_translocate_2 → H+ + 2 Phosphate + 2 GDP + PAS_chr3_0552_translocate_3  (cytoplasm)

13450. PAS_chr3_0552_ERNG_NG_OSTC_complex ER N-glycosylation (PAS_chr3_0552_ERNG_NG_sec_OSTC_complex)
   2 (Glc)3(GlcNAc)2(Man)9(PP-Dol)1 + PAS_chr3_0552 → 2 Dolichyl phosphate + PAS_chr3_0552_G3M9  (endoplasmic reticulum)

13451. PAS_chr3_0552_ERNG_FLI_NG_Cwh41p_complex ER Glycan trimming I (PAS_chr3_0552_ERNG_FLI_NG_sec_Cwh41p_complex)
   2 H2O + PAS_chr3_0552_G3M9 → 2 D-Glucose + PAS_chr3_0552_G2M9  (endoplasmic reticulum)